A KEGG organism pathway
Organism: Methylobacterium sp. NI91 (Prokaryotes > Bacteria > Alphaproteobacteria > Methylobacterium)
Genes are placed on KEGG's reference pathway by orthology. The organism may not use every step.

[Reaction sequence 1]
(1) Nitrate => Nitrite. Nitrite + Acceptor + H2O <=> Nitrate + Reduced acceptor (R00798, EC 1.7.99.-). Catalysed by nitrate reductase / nitrite oxidoreductase, alpha subunit: GU700_16795; nitrate reductase / nitrite oxidoreductase, beta subunit: narH (GU700_16800); assimilatory nitrate reductase catalytic subunit: GU700_14875; nitrate reductase gamma subunit: narI (GU700_16810).
(2) Nitrite => Ammonia. Ammonia + 2 H2O + 6 Oxidized ferredoxin <=> Nitrite + 6 Reduced ferredoxin + 6 H+ (R00790, EC 1.7.7.1). Catalysed by ferredoxin-nitrite reductase: GU700_22505. Alternatively: Ammonia + 3 NAD+ + 2 H2O <=> Nitrite + 3 NADH + 3 H+ (R00787, EC 1.7.1.4). Catalysed by nitrite reductase [NAD(P)H] large subunit: GU700_22510. Alternatively: Ammonia + 3 NADP+ + 2 H2O <=> Nitrite + 3 NADPH + 3 H+ (R00789, EC 1.7.1.4). Catalysed by nitrite reductase [NAD(P)H] large subunit: GU700_22510.

[Further reactions]
* Nitrate => Nitrite. Nitrate + Hydroquinone <=> Nitrite + Quinone + H2O (R09497, EC 1.7.5.1). Catalysed by nitrate reductase / nitrite oxidoreductase, alpha subunit: GU700_16795; nitrate reductase / nitrite oxidoreductase, beta subunit: narH; nitrate reductase gamma subunit: narI.

The pathway described above: Nitrogen cycle - Methylobacterium sp. NI91
KEGG pathway meni01310
Class: Pathway map

[Modules complete in this genome]
* Assimilatory nitrate reduction, nitrate => ammonia (M00531)
